Pathway: Metabolic pathways - Capra hircus (goat) (part 13 of 14)
KEGG pathway chx01100
Organism: Capra hircus (goat) (Eukaryotes > Animals > Mammals > Artiodactyla)
The steps and any description are KEGG's general ones. This genome's genes are matched to them by orthology.

Further reactions:
  (9Z,11E)-(13S)-13-Hydroperoxyoctadeca-9,11-dienoic acid <=> Linoleate. Linoleate + Oxygen <=> (9Z,11E)-(13S)-13-Hydroperoxyoctadeca-9,11-dienoic acid (R03626, EC 1.13.11.33). Catalysed by arachidonate 15-lipoxygenase: 102178853, 102179132.
  Linoleate <=> Phosphatidylcholine. Phosphatidylcholine + H2O <=> 1-Acyl-sn-glycero-3-phosphocholine + Linoleate (R07064, EC 3.1.1.4). Catalysed by secretory phospholipase A2: PLA2G2C, 102168673, PLA2G5, PLA2G3, 102170006, PLA2G2A, 102170564, PLA2G1B, 102172230, PLA2G12B, PLA2G12A, PLA2G2F, PLA2G2E, 108633234; phospholipase B1, membrane-associated: PLB1; cytosolic phospholipase A2: 102175216, PLA2G4A, PLA2G4E, PLA2G4D, PLA2G4F; calcium-independent phospholipase A2: PLA2G6; HRAS-like suppressor 3: 102174470, 102176672, 102189031, 108634204, 108634205.
  Glutaminyl-tRNA <=> L-Glutamine. ATP + L-Glutamine + tRNA(Gln) <=> AMP + Diphosphate + Glutaminyl-tRNA (R03652, EC 6.1.1.18). Catalysed by glutaminyl-tRNA synthetase: QARS1 (102183922).
  L-Dopachrome <=> 5,6-Dihydroxyindole-2-carboxylate (R03673, EC 5.3.3.12). Catalysed by dopachrome tautomerase: DCT (102169882).
  5,6-Dihydroxyindole-2-carboxylate <=> 5,6-Indolequinone-2-carboxylic acid. 2 5,6-Dihydroxyindole-2-carboxylate + Oxygen <=> 2 5,6-Indolequinone-2-carboxylic acid + 2 H2O (R08965, EC 1.14.18.-). Catalysed by tyrosinase-related protein 1: TYRP1 (100861390).
  5,6-Dihydroxyindole <=> Indole-5,6-quinone. 2 5,6-Dihydroxyindole + Oxygen <=> 2 Indole-5,6-quinone + 2 H2O (R04884, EC 1.14.18.1). Catalysed by tyrosinase: TYR.
  2-Dehydro-3-deoxy-L-fuconate <=> L-Fuconate. L-Fuconate <=> 2-Dehydro-3-deoxy-L-fuconate + H2O (R03688, EC 4.2.1.68). Catalysed by L-fuconate dehydratase: ENOSF1 (102171830).
  Aminoacetone <=> Methylglyoxal. Aminoacetone + H2O + Oxygen <=> Methylglyoxal + Ammonia + Hydrogen peroxide (R02529, EC 1.4.3.21, 1.4.3.4). Catalysed by monoamine oxidase: MAOA, 102180115, 108633215; primary-amine oxidase: 102168295, AOC2, 102169793, 102170459, 102182869, 106501774.
  Linoleoyl-CoA <=> gamma-Linolenoyl-CoA. Linoleoyl-CoA + 2 Ferrocytochrome b5 + Oxygen + 2 H+ <=> gamma-Linolenoyl-CoA + 2 Ferricytochrome b5 + 2 H2O (R03814, EC 1.14.19.3). Catalysed by acyl-CoA 6-desaturase (Delta-6 desaturase): 100861212, FADS2 (102171133).
  Phylloquinone <=> Phylloquinol. Phylloquinone + NADH + H+ <=> Phylloquinol + NAD+ (R03816, EC 1.6.5.2). Catalysed by NAD(P)H dehydrogenase (quinone): NQO1.
  Tryparedoxin <=> Tryparedoxin disulfide. 2'-Deoxyribonucleoside diphosphate + Tryparedoxin disulfide + H2O <=> Ribonucleoside diphosphate + Tryparedoxin (R08363, EC 1.17.4.1). Catalysed by ribonucleoside-diphosphate reductase subunit M1: RRM1; ribonucleoside-diphosphate reductase subunit M2: RRM2B, RRM2.
  Protein lysine <=> Protein N6-methyl-L-lysine. Protein lysine + S-Adenosyl-L-methionine <=> Protein N6-methyl-L-lysine + S-Adenosyl-L-homocysteine (R03875, EC 2.1.1.354, 2.1.1.355, 2.1.1.356, 2.1.1.357, 2.1.1.359, 2.1.1.360, 2.1.1.361, 2.1.1.364, 2.1.1.367, 2.1.1.370, 2.1.1.371, 2.1.1.60). Catalysed by [histone H3]-lysine9 N-methyltransferase (ecotropic virus integration site 1 protein): MECOM (102182261); [histone H3]-lysine4 N-trimethyltransferase ASH1L: ASH1L (102185413); [histone H3]-lysine4 N-trimethyltransferase MLL1: KMT2A (102169033); [histone H3]-lysine4 N-trimethyltransferase MLL2: KMT2D (102168698); [histone H3]-lysine4 N-trimethyltransferase MLL3: KMT2C (102181925); [histone H3]-lysine4 N-trimethyltransferase MLL5: KMT2E (102169548); [histone H3]-lysine9 N-trimethyltransferase SUV39H: SUV39H1 (102174919), SUV39H2 (102176621); [histone H3]-lysine9 N-trimethyltransferase EHMT: EHMT2 (102178316), EHMT1 (102189411); [histone H3]-lysine4 N-trimethyltransferase SETD1: SETD1A (102170478), SETD1B (102179971); [histone H3]-lysine36 N-trimethyltransferase: SETD2 (102183113); [histone H3]-lysine36 N-dimethyltransferase NSD2: NSD2 (102186471); [histone H3]-lysine4 N-dimethyltransferase / [histone H3]-lysine27 N-dimethyltransferase: NSD3 (102188284); [histone H3]-lysine4/36 N-trimethyltransferase SMYD: SMYD3 (102171177), SMYD1 (102187140), SMYD2 (102189783); [histone H3]-lysine79 N-trimethyltransferase: DOT1L (102180119); [histone H4]-lysine20 N-methyltransferase SETD8: KMT5A (102183718); [histone H3]-lysine27 N-trimethyltransferase EZH2: EZH2 (102190101); [histone H3]-lysine4 N-methyltransferase: SETD7 (102191824); [histone H3]-lysine9 N-trimethyltransferase PRDM2: PRDM2 (102171636); [histone H3]-lysine36 N-dimethyltransferase SETMAR: 102177756, 102189632; [histone H3]-lysine4 N-trimethyltransferase MLL4: KMT2B (102172292); [histone H3]-lysine36 N-dimethyltransferase NSD1: NSD1 (102184804); [histone H3]-lysine27 N-trimethyltransferase EZH1: EZH1 (102189343); [histone H3]-lysine9 N-trimethyltransferase SETDB2: SETDB2 (102186776); calmodulin-lysine N-methyltransferase: CAMKMT (102191622); [histone H4]-lysine20 N-methyltransferase PRDM6: PRDM6 (102176319); [histone H3]-lysine4 N-trimethyltransferase PRDM7/9: 102177044, 102183791, 102185508; [histone H3]-lysine9 N-methyltransferase: PRDM16 (102183895).
  Protein N6-methyl-L-lysine <=> Protein N6,N6-dimethyl-L-lysine. S-Adenosyl-L-methionine + Protein N6-methyl-L-lysine <=> S-Adenosyl-L-homocysteine + Protein N6,N6-dimethyl-L-lysine (R04866, EC 2.1.1.354, 2.1.1.355, 2.1.1.356, 2.1.1.357, 2.1.1.359, 2.1.1.360, 2.1.1.362, 2.1.1.370, 2.1.1.371, 2.1.1.60). Catalysed by [histone H3]-lysine4 N-trimethyltransferase ASH1L: ASH1L; [histone H3]-lysine4 N-trimethyltransferase MLL1: KMT2A; [histone H3]-lysine4 N-trimethyltransferase MLL2: KMT2D; [histone H3]-lysine4 N-trimethyltransferase MLL3: KMT2C; [histone H3]-lysine4 N-trimethyltransferase MLL5: KMT2E; [histone H3]-lysine9 N-trimethyltransferase SUV39H: SUV39H1, SUV39H2; [histone H3]-lysine9 N-trimethyltransferase EHMT: EHMT2, EHMT1; [histone H3]-lysine4 N-trimethyltransferase SETD1: SETD1A, SETD1B; [histone H3]-lysine36 N-trimethyltransferase: SETD2; [histone H3]-lysine36 N-dimethyltransferase NSD2: NSD2; [histone H3]-lysine4 N-dimethyltransferase / [histone H3]-lysine27 N-dimethyltransferase: NSD3; [histone H3]-lysine4/36 N-trimethyltransferase SMYD: SMYD3, SMYD1, SMYD2; [histone H3]-lysine79 N-trimethyltransferase: DOT1L; [histone H4]-N-methyl-L-lysine20 N-methyltransferase: KMT5C (102185214), KMT5B (102185720); [histone H3]-lysine27 N-trimethyltransferase EZH2: EZH2; [histone H3]-lysine9 N-trimethyltransferase PRDM2: PRDM2; [histone H3]-lysine36 N-dimethyltransferase SETMAR: 102177756, 102189632; [histone H3]-lysine4 N-trimethyltransferase MLL4: KMT2B; [histone H3]-lysine36 N-dimethyltransferase NSD1: NSD1; [histone H3]-lysine27 N-trimethyltransferase EZH1: EZH1; [histone H3]-lysine9 N-trimethyltransferase SETDB2: SETDB2; calmodulin-lysine N-methyltransferase: CAMKMT; [histone H3]-lysine4 N-trimethyltransferase PRDM7/9: 102177044, 102183791, 102185508.
  Protein N6,N6-dimethyl-L-lysine <=> Protein N6,N6,N6-trimethyl-L-lysine. S-Adenosyl-L-methionine + Protein N6,N6-dimethyl-L-lysine <=> S-Adenosyl-L-homocysteine + Protein N6,N6,N6-trimethyl-L-lysine (R04867, EC 2.1.1.354, 2.1.1.355, 2.1.1.356, 2.1.1.359, 2.1.1.360, 2.1.1.366, 2.1.1.60). Catalysed by [histone H3]-lysine4 N-trimethyltransferase ASH1L: ASH1L; [histone H3]-lysine4 N-trimethyltransferase MLL1: KMT2A; [histone H3]-lysine4 N-trimethyltransferase MLL2: KMT2D; [histone H3]-lysine4 N-trimethyltransferase MLL3: KMT2C; [histone H3]-lysine4 N-trimethyltransferase MLL5: KMT2E; [histone H3]-lysine9 N-trimethyltransferase SUV39H: SUV39H1, SUV39H2; [histone H3]-lysine9 N-trimethyltransferase EHMT: EHMT2, EHMT1; [histone H3]-N6,N6-dimethyl-lysine9 N-methyltransferase: SETDB1 (102180982); [histone H3]-lysine4 N-trimethyltransferase SETD1: SETD1A, SETD1B; [histone H3]-lysine36 N-trimethyltransferase: SETD2; [histone H3]-lysine36 N-dimethyltransferase NSD2: NSD2; [histone H3]-lysine4 N-dimethyltransferase / [histone H3]-lysine27 N-dimethyltransferase: NSD3; [histone H3]-lysine4/36 N-trimethyltransferase SMYD: SMYD3, SMYD1, SMYD2; [histone H3]-lysine79 N-trimethyltransferase: DOT1L; [histone H3]-lysine27 N-trimethyltransferase EZH2: EZH2; [histone H3]-lysine9 N-trimethyltransferase PRDM2: PRDM2; [histone H3]-lysine4 N-trimethyltransferase MLL4: KMT2B; [histone H3]-lysine36 N-dimethyltransferase NSD1: NSD1; [histone H3]-lysine27 N-trimethyltransferase EZH1: EZH1; [histone H3]-lysine9 N-trimethyltransferase SETDB2: SETDB2; calmodulin-lysine N-methyltransferase: CAMKMT; [histone H3]-lysine4 N-trimethyltransferase PRDM7/9: 102177044, 102183791, 102185508.
  Glutaminyl-tRNA <=> L-Glutamyl-tRNA(Gln). Glutaminyl-tRNA + L-Glutamate + Orthophosphate + ADP <=> L-Glutamyl-tRNA(Gln) + L-Glutamine + ATP + H2O (R03905, EC 6.3.5.7). Catalysed by aspartyl-tRNA(Asn)/glutamyl-tRNA(Gln) amidotransferase subunit A: QRSL1 (102169010); aspartyl-tRNA(Asn)/glutamyl-tRNA(Gln) amidotransferase subunit B: GATB (102171179); aspartyl-tRNA(Asn)/glutamyl-tRNA(Gln) amidotransferase subunit C: GATC (102172650).
  Chondroitin <=> Dermatan (R04104, EC 5.1.3.19). Catalysed by chondroitin-glucuronate 5-epimerase: DSEL (102169063), DSE (102174473).
  3-Hydroxyisovaleryl-CoA <=> 3-Methylcrotonyl-CoA. 3-Hydroxyisovaleryl-CoA <=> 3-Methylcrotonyl-CoA + H2O (R04137, EC 4.2.1.17). Catalysed by enoyl-CoA hydratase: ECHS1; enoyl-CoA hydratase / 3-hydroxyacyl-CoA dehydrogenase / 3,2-trans-enoyl-CoA isomerase: EHHADH; enoyl-CoA hydratase / long-chain 3-hydroxyacyl-CoA dehydrogenase: HADHA.
  2-Acyl-1-alkyl-sn-glycero-3-phosphate <=> 1-Alkyl-2-acylglycerol. 2-Acyl-1-alkyl-sn-glycero-3-phosphate + H2O <=> 1-Alkyl-2-acylglycerol + Orthophosphate (R04162, EC 3.1.3.4). Catalysed by phospholipid phosphatase: PLPP3, PLPP2, PLPP1.
  Globoside <=> alpha-D-Galactosyl-(1->4)-beta-D-galactosyl-(1->4)-beta-D-glucosyl-(1<->1)-ceramide. alpha-D-Galactosyl-(1->4)-beta-D-galactosyl-(1->4)-beta-D-glucosyl-(1<->1)-ceramide + N-Acetyl-D-galactosamine <=> Globoside + H2O (R04184, EC 3.2.1.52). Catalysed by hexosaminidase: HEXA, HEXB, 102181993, 108634972.
  alpha-D-Galactosyl-(1->4)-beta-D-galactosyl-(1->4)-beta-D-glucosyl-(1<->1)-ceramide <=> Lactosylceramide. alpha-D-Galactosyl-(1->4)-beta-D-galactosyl-(1->4)-beta-D-glucosyl-(1<->1)-ceramide + H2O <=> D-Galactose + Lactosylceramide (R03618, EC 3.2.1.22). Catalysed by alpha-galactosidase: GLA.
  (2S,3S)-3-Hydroxy-2-methylbutanoyl-CoA <=> 2-Methylacetoacetyl-CoA. (2S,3S)-3-Hydroxy-2-methylbutanoyl-CoA + NAD+ <=> 2-Methylacetoacetyl-CoA + NADH + H+ (R04203, EC 1.1.1.178, 1.1.1.35). Catalysed by 3-hydroxyacyl-CoA dehydrogenase: HADH; enoyl-CoA hydratase / 3-hydroxyacyl-CoA dehydrogenase / 3,2-trans-enoyl-CoA isomerase: EHHADH; 3-hydroxyacyl-CoA dehydrogenase / 3-hydroxy-2-methylbutyryl-CoA dehydrogenase: HSD17B10 (102182021).
  (2S,3S)-3-Hydroxy-2-methylbutanoyl-CoA <=> 2-Methylbut-2-enoyl-CoA. (2S,3S)-3-Hydroxy-2-methylbutanoyl-CoA <=> 2-Methylbut-2-enoyl-CoA + H2O (R04204, EC 4.2.1.17). Catalysed by enoyl-CoA hydratase: ECHS1; enoyl-CoA hydratase / 3-hydroxyacyl-CoA dehydrogenase / 3,2-trans-enoyl-CoA isomerase: EHHADH; enoyl-CoA hydratase / long-chain 3-hydroxyacyl-CoA dehydrogenase: HADHA.
  2-Methylbut-2-enoyl-CoA <=> (S)-2-Methylbutanoyl-CoA. (S)-2-Methylbutanoyl-CoA + Acceptor <=> 2-Methylbut-2-enoyl-CoA + Reduced acceptor (R03172, EC 1.3.8.1, 1.3.8.5, 1.3.8.7). Catalysed by butyryl-CoA dehydrogenase: ACADS; acyl-CoA dehydrogenase: 102179380, 102190925; short-chain 2-methylacyl-CoA dehydrogenase: ACADSB.
  2-Aminoethylphosphonate <=> CMP-2-aminoethylphosphonate. CTP + 2-Aminoethylphosphonate <=> Diphosphate + CMP-2-aminoethylphosphonate (R04247, EC 2.7.7.14). Catalysed by ethanolamine-phosphate cytidylyltransferase: PCYT2.
  CMP-2-aminoethylphosphonate <=> Diacylglyceryl-2-aminoethylphosphonate. CMP-2-aminoethylphosphonate + 1,2-Diacyl-sn-glycerol <=> CMP + Diacylglyceryl-2-aminoethylphosphonate (R04920, EC 2.7.8.1). Catalysed by ethanolaminephosphotransferase: SELENOI; choline/ethanolamine phosphotransferase: CEPT1.
  trans-3-Hydroxy-L-proline <=> 1-Pyrroline-2-carboxylate. trans-3-Hydroxy-L-proline <=> 1-Pyrroline-2-carboxylate + H2O (R04374, EC 4.2.1.77). Catalysed by trans-L-3-hydroxyproline dehydratase: L3HYPDH (102170980).
  1-(1-Alkenyl)-sn-glycero-3-phosphoethanolamine <=> O-1-Alk-1-enyl-2-acyl-sn-glycero-3-phosphoethanolamine. Acyl-CoA + 1-(1-Alkenyl)-sn-glycero-3-phosphoethanolamine <=> CoA + O-1-Alk-1-enyl-2-acyl-sn-glycero-3-phosphoethanolamine (R04413, EC 2.3.1.121). Catalysed by lysophospholipid acyltransferase: LPCAT4.
  O-1-Alk-1-enyl-2-acyl-sn-glycero-3-phosphoethanolamine <=> 1-Alkyl-2-acylglycerophosphoethanolamine. 1-Alkyl-2-acylglycerophosphoethanolamine + 2 Ferrocytochrome b5 + Oxygen + 2 H+ <=> O-1-Alk-1-enyl-2-acyl-sn-glycero-3-phosphoethanolamine + 2 Ferricytochrome b5 + 2 H2O (R04571, EC 1.14.19.77). Catalysed by plasmanylethanolamine desaturase: 102173207.
  O-1-Alk-1-enyl-2-acyl-sn-glycero-3-phosphoethanolamine <=> 1-Alkenyl-2-acylglycerol. O-1-Alk-1-enyl-2-acyl-sn-glycero-3-phosphoethanolamine + CMP <=> 1-Alkenyl-2-acylglycerol + CDP-ethanolamine (R07384, EC 2.7.8.1). Catalysed by ethanolaminephosphotransferase: SELENOI; choline/ethanolamine phosphotransferase: CEPT1.
  O-1-Alk-1-enyl-2-acyl-sn-glycero-3-phosphoethanolamine <=> 2-Acyl-1-(1-alkenyl)-sn-glycero-3-phosphate. O-1-Alk-1-enyl-2-acyl-sn-glycero-3-phosphoethanolamine + H2O <=> 2-Acyl-1-(1-alkenyl)-sn-glycero-3-phosphate + Ethanolamine (R07385, EC 3.1.4.4). Catalysed by phospholipase D1/2: PLD1, PLD2; phospholipase D3/4: PLD3, PLD4.
  Phosphatidylinositol-3,4,5-trisphosphate <=> 1-Phosphatidyl-D-myo-inositol 4,5-bisphosphate. Phosphatidylinositol-3,4,5-trisphosphate + H2O <=> 1-Phosphatidyl-D-myo-inositol 4,5-bisphosphate + Orthophosphate (R04513, EC 3.1.3.67). Catalysed by phosphatidylinositol-3,4,5-trisphosphate 3-phosphatase and dual-specificity protein phosphatase PTEN: PTEN.
  Phosphatidylinositol-3,4,5-trisphosphate <=> 1-Phosphatidyl-D-myo-inositol 4,5-bisphosphate. ATP + 1-Phosphatidyl-D-myo-inositol 4,5-bisphosphate <=> ADP + Phosphatidylinositol-3,4,5-trisphosphate (R04545, EC 2.7.1.153). Catalysed by phosphatidylinositol-4,5-bisphosphate 3-kinase catalytic subunit alpha/beta/delta: PIK3CA (102168391), PIK3CD (102177551), PIK3CB (102185042); phosphatidylinositol-4,5-bisphosphate 3-kinase catalytic subunit gamma: PIK3CG (102173256).
  D-Galactosyl-N-acetyl-D-galactosaminyl-(N-acetylneuraminyl)-D-galactosyl-D-glucosylceramide <=> N-Acetyl-D-galactosaminyl-(N-acetylneuraminyl)-D-galactosyl-D-glucosylceramide. D-Galactosyl-N-acetyl-D-galactosaminyl-(N-acetylneuraminyl)-D-galactosyl-D-glucosylceramide + H2O <=> N-Acetyl-D-galactosaminyl-(N-acetylneuraminyl)-D-galactosyl-D-glucosylceramide + D-Galactose (R04633, EC 3.2.1.23). Catalysed by beta-galactosidase: GLB1.
  N-Acetyl-D-galactosaminyl-(N-acetylneuraminyl)-D-galactosyl-D-glucosylceramide <=> GM3. N-Acetyl-D-galactosaminyl-(N-acetylneuraminyl)-D-galactosyl-D-glucosylceramide + H2O <=> GM3 + N-Acetyl-D-galactosamine (R04586, EC 3.2.1.52). Catalysed by hexosaminidase: HEXA, HEXB, 102181993, 108634972.
  GM3 <=> Lactosylceramide. Lactosylceramide + N-Acetylneuraminate <=> GM3 + H2O (R03491, EC 3.2.1.18). Catalysed by sialidase-1: NEU1; sialidase-2/3/4: NEU3, NEU2, NEU4.
  17alpha,21-Dihydroxy-5beta-pregnane-3,11,20-trione <=> Cortisone. 17alpha,21-Dihydroxy-5beta-pregnane-3,11,20-trione + NADP+ <=> Cortisone + NADPH + H+ (R02893, EC 1.3.1.3). Catalysed by 3-oxo-5-beta-steroid 4-dehydrogenase: AKR1D1.
  Dihydrocortisol <=> Cortisol. Dihydrocortisol + NADP+ <=> Cortisol + NADPH + H+ (R02841, EC 1.3.1.3). Catalysed by 3-oxo-5-beta-steroid 4-dehydrogenase: AKR1D1.
  21-Deoxycortisol <=> 11beta-Hydroxyprogesterone. 21-Deoxycortisol + [Oxidized NADPH---hemoprotein reductase] + H2O <=> 11beta-Hydroxyprogesterone + [Reduced NADPH---hemoprotein reductase] + Oxygen (R04852, EC 1.14.14.19). Catalysed by steroid 17alpha-monooxygenase / 17alpha-hydroxyprogesterone deacetylase: CYP17A1B, CYP17A1A.
  5-Hydroxyindoleacetaldehyde <=> 5-Hydroxyindoleacetate. 5-Hydroxyindoleacetaldehyde + NAD+ + H2O <=> 5-Hydroxyindoleacetate + H+ + NADH (R04903, EC 1.2.1.3). Catalysed by aldehyde dehydrogenase (NAD+): ALDH16A1, ALDH2, ALDH1B1, ALDH3A2; aldehyde dehydrogenase family 9 member A1: ALDH9A1; aldehyde dehydrogenase family 7 member A1: ALDH7A1.
  5-Hydroxyindoleacetaldehyde <=> 5-Hydroxyindoleacetate. 5-Hydroxyindoleacetaldehyde + Oxygen + H2O <=> 5-Hydroxyindoleacetate + Hydrogen peroxide (R04904, EC 1.2.3.1). Catalysed by aldehyde oxidase: 102171556, 102187632, 102188176.
  5-Hydroxykynurenamine <=> 4,6-Dihydroxyquinoline. 5-Hydroxykynurenamine + H2O + Oxygen <=> 4,6-Dihydroxyquinoline + Ammonia + Hydrogen peroxide + H2O (R04908, EC 1.4.3.4). Catalysed by monoamine oxidase: MAOA, 102180115, 108633215.
  5-Hydroxykynurenamine <=> 5-Hydroxykynurenine. 5-Hydroxykynurenamine + CO2 <=> 5-Hydroxykynurenine (R04909, EC 4.1.1.28). Catalysed by aromatic-L-amino-acid/L-tryptophan decarboxylase: DDC.
  Se-Methyl-L-selenocysteine <=> Methaneselenol. Se-Methyl-L-selenocysteine + H2O <=> Pyruvate + Ammonia + Methaneselenol (R09366, EC 4.4.1.1, 4.4.1.13). Catalysed by kynurenine---oxoglutarate transaminase / cysteine-S-conjugate beta-lyase / glutamine---phenylpyruvate transaminase: KYAT1, KYAT3; cystathionine gamma-lyase: CTH.
  L-Selenocystathionine <=> Selenohomocysteine. L-Selenocystathionine + H2O <=> Selenohomocysteine + Ammonia + Pyruvate (R04941, EC 4.4.1.13). Catalysed by kynurenine---oxoglutarate transaminase / cysteine-S-conjugate beta-lyase / glutamine---phenylpyruvate transaminase: KYAT1, KYAT3.
  Selenohomocysteine <=> L-Selenomethionine. Selenohomocysteine + 5-Methyltetrahydropteroyltri-L-glutamate <=> L-Selenomethionine + Tetrahydropteroyltri-L-glutamate (R09365, EC 2.1.1.13). Catalysed by 5-methyltetrahydrofolate--homocysteine methyltransferase: MTR.
  L-Selenomethionine <=> Methaneselenol. L-Selenomethionine + H2O <=> Methaneselenol + Ammonia + 2-Oxobutanoate (R04770, EC 4.4.1.1). Catalysed by cystathionine gamma-lyase: CTH.
  L-Selenomethionine <=> Selenomethionyl-tRNA(Met). ATP + L-Selenomethionine + tRNA(Met) <=> AMP + Diphosphate + Selenomethionyl-tRNA(Met) (R04773, EC 6.1.1.10). Catalysed by methionyl-tRNA synthetase: MARS1 (102174910), MARS2 (102182835).
  D-Urobilinogen <=> Bilirubin beta-diglucuronide. Bilirubin beta-diglucuronide + 2 H2O + 3 Reduced acceptor <=> D-Urobilinogen + 2 D-Glucuronate + 3 Acceptor (R04979, EC 3.2.1.31). Catalysed by beta-glucuronidase: 102174355, GUSB.
  GA1 <=> GA2. GA1 + H2O <=> GA2 + D-Galactose (R05112, EC 3.2.1.23). Catalysed by beta-galactosidase: GLB1.
  GA2 <=> Lactosylceramide. GA2 + H2O <=> Lactosylceramide + N-Acetyl-D-galactosamine (R03492, EC 3.2.1.52). Catalysed by hexosaminidase: HEXA, HEXB, 102181993, 108634972.
  trans-3-Chloroacrylic acid <=> trans-3-Chloroallyl aldehyde. trans-3-Chloroallyl aldehyde + H2O <=> trans-3-Chloroacrylic acid + 2 H+ (R05237, EC 1.2.1.3). Catalysed by aldehyde dehydrogenase (NAD+): ALDH16A1, ALDH2, ALDH1B1, ALDH3A2.
  trans-3-Chloroallyl aldehyde <=> trans-3-Chloro-2-propene-1-ol. trans-3-Chloro-2-propene-1-ol + NAD+ <=> trans-3-Chloroallyl aldehyde + NADH + H+ (R05233, EC 1.1.1.1). Catalysed by S-(hydroxymethyl)glutathione dehydrogenase / alcohol dehydrogenase: 102186197.
  cis-3-Chloroacrylic acid <=> cis-3-Chloroallyl aldehyde. cis-3-Chloroallyl aldehyde + H2O <=> cis-3-Chloroacrylic acid + 2 H+ (R05238, EC 1.2.1.3). Catalysed by aldehyde dehydrogenase (NAD+): ALDH16A1, ALDH2, ALDH1B1, ALDH3A2.
  cis-3-Chloroallyl aldehyde <=> cis-3-Chloro-2-propene-1-ol. cis-3-Chloro-2-propene-1-ol + NAD+ <=> cis-3-Chloroallyl aldehyde + NADH + H+ (R05234, EC 1.1.1.1). Catalysed by S-(hydroxymethyl)glutathione dehydrogenase / alcohol dehydrogenase: 102186197.
  Chloroacetic acid <=> Chloroacetaldehyde. Chloroacetaldehyde + NAD+ + H2O <=> Chloroacetic acid + NADH + H+ (R05286, EC 1.2.1.3). Catalysed by aldehyde dehydrogenase (NAD+): ALDH16A1, ALDH2, ALDH1B1, ALDH3A2.
  cis-2-Chloro-4-carboxymethylenebut-2-en-1,4-olide <=> 2-Chloromaleylacetate. cis-2-Chloro-4-carboxymethylenebut-2-en-1,4-olide + H2O <=> 2-Chloromaleylacetate (R05511, EC 3.1.1.45). Catalysed by carboxymethylenebutenolidase: CMBL.
  Reduced riboflavin <=> Riboflavin. Reduced riboflavin + NADP+ <=> Riboflavin + NADPH + H+ (R05707, EC 1.5.1.30). Catalysed by biliverdin reductase / flavin reductase: BLVRB.
  1-Phosphatidyl-1D-myo-inositol 3,5-bisphosphate <=> 1-Phosphatidyl-1D-myo-inositol 3-phosphate. ATP + 1-Phosphatidyl-1D-myo-inositol 3-phosphate <=> ADP + 1-Phosphatidyl-1D-myo-inositol 3,5-bisphosphate (R05802, EC 2.7.1.150). Catalysed by 1-phosphatidylinositol-3-phosphate 5-kinase: PIKFYVE (102190275).
  Sialyl-Tn antigen <=> Tn antigen. CMP-N-acetylneuraminate + Tn antigen <=> CMP + Sialyl-Tn antigen (R05911, EC 2.4.3.3). Catalysed by alpha-N-acetylgalactosaminide alpha-2,6-sialyltransferase (sialyltransferase 7A): ST6GALNAC1.
  GT1aalpha <=> GD1a. CMP-N-acetylneuraminate + GD1a <=> CMP + GT1aalpha (R05945). Catalysed by N-acetylgalactosaminide alpha-2,6-sialyltransferase (sialyltransferase 7F): ST6GALNAC6 (102169879).
  GQ1balpha <=> GT1b. CMP-N-acetylneuraminate + GT1b <=> CMP + GQ1balpha (R05951). Catalysed by N-acetylgalactosaminide alpha-2,6-sialyltransferase (sialyltransferase 7F): ST6GALNAC6.
  GD1a <=> GM1b. CMP-N-acetylneuraminate + GM1b <=> CMP + GD1a (R05959, EC 2.4.3.7). Catalysed by N-acetylgalactosaminide alpha-2,6-sialyltransferase (sialyltransferase 7C): ST6GALNAC3; N-acetylgalactosaminide alpha-2,6-sialyltransferase (sialyltransferase 7D): ST6GALNAC4; N-acetylgalactosaminide alpha-2,6-sialyltransferase (sialyltransferase 7E): ST6GALNAC5 (102182559); N-acetylgalactosaminide alpha-2,6-sialyltransferase (sialyltransferase 7F): ST6GALNAC6.
  Forssman antigen <=> Globoside. UDP-N-acetyl-D-galactosamine + Globoside <=> UDP + Forssman antigen (R05965, EC 2.4.1.88). Catalysed by globoside alpha-N-acetylgalactosaminyltransferase: GBGT1.
  Forssman antigen <=> Globoside. H2O + Forssman antigen <=> N-Acetyl-D-galactosamine + Globoside (R05966, EC 3.2.1.49). Catalysed by alpha-N-acetylgalactosaminidase: NAGA (102170679).
  Globo-H <=> Galactosylgloboside. GDP-L-fucose + Galactosylgloboside <=> GDP + Globo-H (R05968, EC 2.4.1.69). Catalysed by galactoside 2-L-fucosyltransferase 1/2: 102178850, 102185028, FUT1.
  Sialyl-3-paragloboside <=> IV3NeuAc,III3Fuc-nLc4Cer. GDP-L-fucose + Sialyl-3-paragloboside <=> GDP + IV3NeuAc,III3Fuc-nLc4Cer (R06075, EC 2.4.1.65, 2.4.1.-). Catalysed by galactoside 3(4)-fucosyltransferase 3: 102181295; galactoside alpha-1,3-fucosyltransferase 4: FUT4; galactoside alpha-1,3-fucosyltransferase 7: FUT7 (108637190).
  Fuc-Lc4Cer <=> Lc4Cer. GDP-L-fucose + Lc4Cer <=> GDP + Fuc-Lc4Cer (R06155, EC 2.4.1.65). Catalysed by galactoside 3(4)-fucosyltransferase 3: 102181295.
  Type IA glycolipid <=> ALeb glycolipid. GDP-L-fucose + Type IA glycolipid <=> GDP + ALeb glycolipid (R06162, EC 2.4.1.65). Catalysed by galactoside 3(4)-fucosyltransferase 3: 102181295.
  Type IA glycolipid <=> IV2Fuc-Lc4Cer. UDP-N-acetyl-D-galactosamine + IV2Fuc-Lc4Cer <=> UDP + Type IA glycolipid (R06167, EC 2.4.1.40). Catalysed by histo-blood group ABO system transferase: ABO.
  L-Allothreonine <=> Glycine. L-Allothreonine <=> Glycine + Acetaldehyde (R06171, EC 4.1.2.48). Catalysed by threonine aldolase: 102179594.
  Type II A antigen <=> IV2Fuc-nLc4Cer. UDP-N-acetyl-D-galactosamine + IV2Fuc-nLc4Cer <=> UDP + Type II A antigen (R06187, EC 2.4.1.40). Catalysed by histo-blood group ABO system transferase: ABO.
  Gal-TypeIIA glycolipid <=> Type IIIH glycolipid. GDP-L-fucose + Gal-TypeIIA glycolipid <=> GDP + Type IIIH glycolipid (R06031, EC 2.4.1.69). Catalysed by galactoside 2-L-fucosyltransferase 1/2: 102178850, 102185028, FUT1.
  Type IIIH glycolipid <=> Type IIIA glycolipid. UDP-N-acetyl-D-galactosamine + Type IIIH glycolipid <=> UDP + Type IIIA glycolipid (R06197, EC 2.4.1.40). Catalysed by histo-blood group ABO system transferase: ABO.
  20-HETE <=> Arachidonate. Arachidonate + [Reduced NADPH---hemoprotein reductase] + Oxygen <=> 20-HETE + [Oxidized NADPH---hemoprotein reductase] + H2O (R07041, EC 1.14.14.80). Catalysed by long-chain fatty acid omega-monooxygenase: 102172133; long-chain fatty acid omega-monooxygenase: 102168409, 102172683, 102174619, 102178903, CYP4A41, 108633240; phylloquinone omega-hydroxylase / docosahexaenoic acid omega-hydroxylase / leukotriene-B4 20-monooxygenase: 102183680.
  11H-14,15-EETA <=> 15(S)-HPETE. 15(S)-HPETE <=> 11H-14,15-EETA (R07043, EC 1.14.14.1). Catalysed by cytochrome P450 family 2 subfamily C: CYP2C89, CYP2C81, 102180722, CYP2C87, CYP2C90, CYP2C88, CYP2C320, CYP2C82; cytochrome P450 family 2 subfamily J: CYP2J29, CYP2J28, CYP2J26, CYP2J30.
  15(S)-HPETE <=> Arachidonate. Arachidonate + Oxygen <=> 15(S)-HPETE (R01593, EC 1.13.11.33). Catalysed by arachidonate 15-lipoxygenase: 102178853, 102179132; arachidonate 15-lipoxygenase (second type) / 8-lipoxygenase (S-type): 102169702.
  15(S)-HPETE <=> (15S)-15-Hydroxy-5,8,11-cis-13-trans-eicosatetraenoate. 2 Glutathione + 15(S)-HPETE <=> Glutathione disulfide + (15S)-15-Hydroxy-5,8,11-cis-13-trans-eicosatetraenoate + H2O (R07035, EC 1.11.1.12). Catalysed by phospholipid-hydroperoxide glutathione peroxidase: GPX4.
  15(S)-HPETE <=> 15H-11,12-EETA (R07042, EC 1.14.14.1). Catalysed by cytochrome P450 family 2 subfamily C: CYP2C89, CYP2C81, 102180722, CYP2C87, CYP2C90, CYP2C88, CYP2C320, CYP2C82; cytochrome P450 family 2 subfamily J: CYP2J29, CYP2J28, CYP2J26, CYP2J30.
  15H-11,12-EETA <=> 11,12,15-THETA. 15H-11,12-EETA + H2O <=> 11,12,15-THETA (R07044, EC 1.14.14.1). Catalysed by cytochrome P450 family 2 subfamily J: CYP2J29, CYP2J28, CYP2J26, CYP2J30.
  11H-14,15-EETA <=> 11,14,15-THETA. 11H-14,15-EETA + H2O <=> 11,14,15-THETA (R07045, EC 1.14.14.1). Catalysed by cytochrome P450 family 2 subfamily J: CYP2J29, CYP2J28, CYP2J26, CYP2J30.
  19(S)-HETE <=> Arachidonate. Arachidonate + [Reduced NADPH---hemoprotein reductase] + Oxygen <=> 19(S)-HETE + [Oxidized NADPH---hemoprotein reductase] + H2O (R07046, EC 1.14.14.1, 1.14.14.80, 1.14.14.-). Catalysed by cytochrome P450 family 2 subfamily E1: CYP2E1 (102182294); cytochrome P450 family 2 subfamily J: CYP2J29, CYP2J28, CYP2J26, CYP2J30; long-chain fatty acid omega-monooxygenase: 102172133; long-chain fatty acid omega-monooxygenase: 102168409, 102172683, 102174619, 102178903, CYP4A41, 108633240.
  9(10)-EpOME <=> Linoleate. Linoleate + Oxygen + NADPH + H+ <=> 9(10)-EpOME + NADP+ + H2O (R07055, EC 1.14.14.1, 1.14.14.-). Catalysed by cytochrome P450 family 1 subfamily A2: CYP1A2; cytochrome P450 family 2 subfamily C: CYP2C89, CYP2C81, 102180722, CYP2C87, CYP2C90, CYP2C88, CYP2C320, CYP2C82; cytochrome P450 family 2 subfamily E1: CYP2E1; cytochrome P450 family 2 subfamily J: CYP2J29, CYP2J28, CYP2J26, CYP2J30; cytochrome P450 family 3 subfamily A: CYP3A76, CYP3A24, CYP3A74, CYP3A28.
  12(13)-EpOME <=> Linoleate. Linoleate + Oxygen + NADPH + H+ <=> 12(13)-EpOME + NADP+ + H2O (R07056, EC 1.14.14.1, 1.14.14.-). Catalysed by cytochrome P450 family 1 subfamily A2: CYP1A2; cytochrome P450 family 2 subfamily C: CYP2C89, CYP2C81, 102180722, CYP2C87, CYP2C90, CYP2C88, CYP2C320, CYP2C82; cytochrome P450 family 2 subfamily E1: CYP2E1; cytochrome P450 family 2 subfamily J: CYP2J29, CYP2J28, CYP2J26, CYP2J30; cytochrome P450 family 3 subfamily A: CYP3A76, CYP3A24, CYP3A74, CYP3A28.
  1-(1-Alkenyl)-sn-glycero-3-phosphoethanolamine <=> O-1-Alk-1-enyl-2-acyl-sn-glycero-3-phosphoethanolamine. O-1-Alk-1-enyl-2-acyl-sn-glycero-3-phosphoethanolamine + H2O <=> 1-(1-Alkenyl)-sn-glycero-3-phosphoethanolamine + Carboxylate (R07379, EC 3.1.1.4). Catalysed by secretory phospholipase A2: PLA2G2C, 102168673, PLA2G5, PLA2G3, 102170006, PLA2G2A, 102170564, PLA2G1B, 102172230, PLA2G12B, PLA2G12A, PLA2G2F, PLA2G2E, 108633234; phospholipase B1, membrane-associated: PLB1; cytosolic phospholipase A2: 102175216, PLA2G4A, PLA2G4E, PLA2G4D, PLA2G4F; calcium-independent phospholipase A2: PLA2G6; HRAS-like suppressor 3: 102174470, 102176672, 102189031, 108634204, 108634205.
  1-(1-Alkenyl)-sn-glycero-3-phosphoethanolamine <=> 1-(1-Alkenyl)-sn-glycerol. 1-(1-Alkenyl)-sn-glycero-3-phosphoethanolamine + H2O <=> 1-(1-Alkenyl)-sn-glycerol + Ethanolamine phosphate (R07380, EC 3.1.4.-). Catalysed by ectonucleotide pyrophosphatase/phosphodiesterase family member 6: ENPP6 (102176298).
  1-(1-Alkenyl)-sn-glycero-3-phosphoethanolamine <=> 1-(1-Alkenyl)-sn-glycero-3-phosphate. 1-(1-Alkenyl)-sn-glycero-3-phosphoethanolamine + H2O <=> 1-(1-Alkenyl)-sn-glycero-3-phosphate + Ethanolamine (R07388, EC 3.1.4.39). Catalysed by ectonucleotide pyrophosphatase/phosphodiesterase family member 2: ENPP2 (102176626); lysophospholipase D: GDPD3 (102185970), GDPD1 (102189339).
  (R)-Lipoate <=> Lipoyl-AMP. ATP + (R)-Lipoate <=> Diphosphate + Lipoyl-AMP (R07770, EC 6.3.1.20). Catalysed by medium-chain acyl-CoA ligase / lipoate-activating enzyme: ACSM1.
  4-Fluoromuconolactone <=> 2-Maleylacetate. 4-Fluoromuconolactone + H2O <=> 2-Maleylacetate + Hydrofluoric acid (R08121, EC 3.1.1.45). Catalysed by carboxymethylenebutenolidase: CMBL.
  9-cis-Retinol <=> 9-cis-Retinal. 9-cis-Retinol + NAD+ <=> 9-cis-Retinal + NADH + H+ (R08382, EC 1.1.1.315). Catalysed by 11-cis-retinol dehydrogenase / 3alpha-hydroxysteroid dehydrogenase: RDH5.
